S27_minglc_871_04-11-2021 (andreas-wagner-uzh/community-assembly-2022): Tyrosine metabolism
Organism: an organism or community that the file does not name
8 reactions.
The model file names no subsystems; reactions are grouped by the subsystem or pathway that their identifiers have in BiGG, VMH, KEGG or MetaCyc, so a group may be only a fragment of its pathway.

reaction | equation | compartment | EC | gene rule | PMID
5-carboxymethyl-2-hydroxymuconic-semialdehyde:NAD+ oxidoreductase | H2O + NAD + 5-Carboxymethyl-2-hydroxymuconic semialdehyde <=> NADH + H+ + 5-Carboxymethyl-2-hydroxymuconate | cytosol | - | - | -
5-Carboxymethyl-2-hydroxymuconate | 5-Carboxymethyl-2-hydroxymuconate => 5-Carboxy-2-oxohept-3-enedioate | cytosol | - | - | -
Tyramine:oxygen oxidoreductase(deaminating)(flavin-containing) | H2O + O2 + tym => NH3 + H2O2 + 4-Hydroxyphenylacetaldehyde | cytosol | - | - | -
2,4-dihydroxyhept-2-enedioate hydro-lyase | H2O + 2-Hydroxyhepta-2,4-dienedioate => 2,4-Dihydroxyhept-2-enedioate | cytosol | - | - | -
rxn01920 | H2O + O2 + Gentisate aldehyde => H2O2 + Gentisate | cytosol | - | - | -
Gentisate carboxy-lyase | Gentisate <=> CO2 + Quinol | cytosol | - | - | -
1,2-Benzenediol:oxygen oxidoreductase | O2 + 2 L-Tyrosine => 2 L-Dopa | cytosol | - | - | -
1,2-Benzenediol:oxygen oxidoreductase | O2 + 2 L-Dopa => 2 H2O + 2 Dopaquinone | cytosol | - | - | -